One subsystem of AGORA2 Blautia nov ERR1022426, a genome-scale metabolic model of Blautia nov ERR1022426, version 2.01: 8 reactions and 8 genes.

reaction | equation | compartment | EC | gene rule | PMID
anthranilate synthase | chorismate + L-glutamine => anthranilate + L-glutamate + proton + Pyruvate | cytosol | 4.1.3.27 | ERR1022426.contigs.RAST.CDS.3709 and ERR1022426.contigs.RAST.CDS.3708 | -
anthranilate phosphoribosyltransferase | anthranilate + 5-Phospho-alpha-D-ribose 1-diphosphate => Diphosphate + N-(5-Phospho-D-ribosyl)anthranilate | cytosol | 2.4.2.18 | ERR1022426.contigs.RAST.CDS.3707 | -
phosphoribosylanthranilate isomerase | N-(5-Phospho-D-ribosyl)anthranilate <=> 1-(2-Carboxyphenylamino)-1-deoxy-D-ribulose 5-phosphate | cytosol | 5.3.1.24 | ERR1022426.contigs.RAST.CDS.3704 | -
indole-3-glycerol-phosphate synthase | 1-(2-Carboxyphenylamino)-1-deoxy-D-ribulose 5-phosphate + proton => C-(3-Indolyl)-glycerol 3-phosphate + Carbon dioxide + Water | cytosol | 4.1.1.48 | ERR1022426.contigs.RAST.CDS.3705 or ERR1022426.contigs.RAST.CDS.3706 | -
tryptophan synthase (indoleglycerol phosphate) | C-(3-Indolyl)-glycerol 3-phosphate + L-serine => Glyceraldehyde 3-phosphate + Water + L-tryptophan | cytosol | 4.2.1.20 | ERR1022426.contigs.RAST.CDS.3703 and ERR1022426.contigs.RAST.CDS.3702 | -
(1S,2R)-1-C-(indol-3-yl)glycerol 3-phosphate | C-(3-Indolyl)-glycerol 3-phosphate <=> Glyceraldehyde 3-phosphate + Indole | cytosol | 4.2.1.20 | ERR1022426.contigs.RAST.CDS.3703 and ERR1022426.contigs.RAST.CDS.3702 | -
tryptophan synthase (indole) | Indole + L-serine => Water + L-tryptophan | cytosol | 4.2.1.122, 4.2.1.20 | ERR1022426.contigs.RAST.CDS.3702 and ERR1022426.contigs.RAST.CDS.3703 | -
anthranilate synthase 2 | chorismate + Ammonium => anthranilate + Water + proton + Pyruvate | cytosol | 4.1.3.27 | ERR1022426.contigs.RAST.CDS.3709 and ERR1022426.contigs.RAST.CDS.3708 | -

Subsystem: Tryptophan metabolism